EMBL GEMs Lactobacillus amylovorus 30SC: Citric Acid Cycle
Organism: Lactobacillus amylovorus 30SC
4 reactions and 2 genes.
The model file names no subsystems; reactions are grouped by the subsystem or pathway that their identifiers have in BiGG, VMH, KEGG or MetaCyc, so a group may be only a fragment of its pathway.

reaction | equation | compartment | EC | gene rule | PMID
FUM: Fumarase | Fumarate + H2O ⇌ L-Malate | cytosol | 4.2.1.2 | WP_013641795.1 | -
MDH: Malate dehydrogenase | L-Malate + Nicotinamide adenine dinucleotide ⇌ H+ + Nicotinamide adenine dinucleotide - reduced + Oxaloacetate | cytosol | 1.1.1.37 | WP_013438386.1 | -
OXGDC: 2 oxoglutarate decarboxylase | 2-Oxoglutarate + H+ → CO2 + Succinic semialdehyde | cytosol | 4.1.1.71 | - | -
SUCOAS: Succinyl-CoA synthetase (ADP-forming) | ATP + Coenzyme A + Succinate ⇌ ADP + Phosphate + Succinyl-CoA | cytosol | 6.2.1.5 | - | -

Genes: WP_013641795.1, WP_013438386.1